AGORA2 Enterococcus faecalis RMC1: ROS detoxification
Organism: Enterococcus faecalis RMC1
3 reactions and 3 genes.

- 2 H+ + 2 superoxide -> Hydrogen peroxide + O2 in the cytosol. Superoxide Dismutase (EC 1.15.1.1), encoded by WO5_RS06485. KEGG R00275; MetaNetX MNXR104498.
- Hydrogen peroxide + Reduced thioredoxin -> 2 H2O + Oxidized thioredoxin in the cytosol. hydrogen peroxide reductase (thioredoxin) (EC 1.11.1.7), encoded by WO5_RS11515. MetaNetX MNXR84323.
- 2 Hydrogen peroxide -> 2 H2O + O2 in the cytosol. Hydrogen-Peroxide:Hydrogen-Peroxide Oxidoreductase Ec:1.11.1.6, encoded by WO5_RS12485. MetaNetX MNXR1045.